One subsystem of phaeogem Ectocarpus sp2 MALE, a genome-scale metabolic model of Ectocarpus: 4 reactions and 30 genes.

reaction | equation | compartment | EC | gene rule | PMID
acylglycerol lipase | 2-oleoylglycerol + H2O -> oleate + H+ + glycerol | cytosol | - | (Ecto_sp2_M_contig7740_14739_1) or (Ecto_sp2_M_contig3860_9690_1) or (Ecto_sp2_M_contig1511_3412_1) or (Ecto_sp2_M_contig4766_11038_1) or (Ecto_sp2_M_contig14940_3331_1) or (Ecto_sp2_M_contig1072_566_1) or (Ecto_sp2_M_contig14981_3344_1) or (Ecto_sp2_M_contig7740_14740_1 and Ecto_sp2_M_contig14981_3344_1 and Ecto_sp2_M_contig3667_9354_1 and Ecto_sp2_M_contig7740_14739_1) or (Ecto_sp2_M_contig14270_2982_1) or (Ecto_sp2_M_contig240_6689_1) or (Ecto_sp2_M_contig9989_16838_1) or (Ecto_sp2_M_contig1769_4627_1) or (Ecto_sp2_M_contig1431_3001_1) or (Ecto_sp2_M_contig1166_1260_1) or (Ecto_sp2_M_contig15899_3809_1) or (Ecto_sp2_M_contig14270_2982_1 and Ecto_sp2_M_contig14940_3331_1 and Ecto_sp2_M_contig3860_9690_1) or (Ecto_sp2_M_contig8508_15518_1) or (Ecto_sp2_M_contig14981_3344_1 and Ecto_sp2_M_contig7740_14739_1) or (Ecto_sp2_M_contig7023_14024_1) | -
acylglycerol lipase | 1-oleoyl-sn-glycerol + H2O -> glycerol + oleate + H+ | cytosol | - | (Ecto_sp2_M_contig4766_11038_1) or (Ecto_sp2_M_contig14940_3331_1) or (Ecto_sp2_M_contig1072_566_1) or (Ecto_sp2_M_contig7740_14740_1 and Ecto_sp2_M_contig14981_3344_1 and Ecto_sp2_M_contig3667_9354_1 and Ecto_sp2_M_contig7740_14739_1) or (Ecto_sp2_M_contig3860_9690_1) or (Ecto_sp2_M_contig1511_3412_1) or (Ecto_sp2_M_contig14270_2982_1) or (Ecto_sp2_M_contig7740_14739_1) or (Ecto_sp2_M_contig240_6689_1) or (Ecto_sp2_M_contig9989_16838_1) or (Ecto_sp2_M_contig1769_4627_1) or (Ecto_sp2_M_contig1431_3001_1) or (Ecto_sp2_M_contig1166_1260_1) or (Ecto_sp2_M_contig15899_3809_1) or (Ecto_sp2_M_contig14270_2982_1 and Ecto_sp2_M_contig14940_3331_1 and Ecto_sp2_M_contig3860_9690_1) or (Ecto_sp2_M_contig8508_15518_1) or (Ecto_sp2_M_contig14981_3344_1 and Ecto_sp2_M_contig7740_14739_1) or (Ecto_sp2_M_contig7023_14024_1) or (Ecto_sp2_M_contig14981_3344_1) | -
2-monoacylglycerol acyltransferase | 2-oleoylglycerol + oleoyl-CoA -> 1,2-dioleoylglycerol + CoA | cytosol | - | (Ecto_sp2_M_contig3427_8923_1) or (Ecto_sp2_M_contig7003_14004_1) or (Ecto_sp2_M_contig10395_316_1) or (Ecto_sp2_M_contig2262_6328_1 and Ecto_sp2_M_contig14107_2879_1) or (Ecto_sp2_M_contig17965_4735_1) or (Ecto_sp2_M_contig811_15107_1) or (Ecto_sp2_M_contig3094_8305_1) or (Ecto_sp2_M_contig403_9974_1) or (Ecto_sp2_M_contig10091_85_1) | -
diacylglycerol kinase | 2-oleoylglycerol + CTP -> 1-oleoyl-sn-glycerol 3-phosphate + CDP + H+ | cytosol | - | Ecto_sp2_M_contig3520_9083_1 and Ecto_sp2_M_contig4053_10009_1 | -

Subsystem: monoacylglycerol metabolism (yeast)